Chloroalkane and chloroalkene degradation in Lactobacillus delbrueckii subsp. bulgaricus ATCC 11842 = JCM 1002
Subsystem of Lactobacillus delbrueckii subsp. bulgaricus ATCC 11842 = JCM 1002 (Tjmoutinho/Lactobacillus), a genome-scale metabolic model of Lactobacillus delbrueckii subsp. bulgaricus ATCC 11842 = JCM 1002. It holds 3 reactions and 5 genes.
The model file names no subsystems; reactions are grouped by the subsystem or pathway that their identifiers have in BiGG, VMH, KEGG or MetaCyc, so a group may be only a fragment of its pathway.

- NAD + trans-3-Chloro-2-propene-1-ol <=> NADH + H+ + 3-Chloroallyl aldehyde in the cytosol. trans-3-Chloro-2-propene-1-ol:NAD+ oxidoreductase (EC 1.1.1.1), encoded by 390333_._12_._peg_._1145 or 390333_._12_._peg_._2725 or 390333_._12_._peg_._2726 or 390333_._12_._peg_._2727.
- NAD + cis-3-Chloro-2-propene-1-ol <=> NADH + H+ + cis-3-Chloroallyl aldehyde in the cytosol. cis-3-Chloro-2-propene-1-ol:NAD+ oxidoreductase (EC 1.1.1.1), encoded by 390333_._12_._peg_._1145 or 390333_._12_._peg_._2725 or 390333_._12_._peg_._2726 or 390333_._12_._peg_._2727.
- H2O + Dichloromethane <=> Formaldehyde + 2 H+ + 2 Cl- in the cytosol. dichloromethane chloride-lyase (adding H2O; chloride-hydrolysing; formaldehyde-forming) (EC 4.5.1.3), encoded by 390333_._12_._peg_._345.

Genes: 390333_._12_._peg_._1145, 390333_._12_._peg_._2725, 390333_._12_._peg_._2726, 390333_._12_._peg_._2727, 390333_._12_._peg_._345